Terpenoid backbone biosynthesis in Saccharomyces cerevisiae S288C
Subsystem of The Consensus Genome-Scale Metabolic Model of Yeast (hongzhonglu/digital_cell_course), a genome-scale metabolic model of Saccharomyces cerevisiae S288C. It holds 28 reactions and 10 genes.

1. cis-prenyltransferase step 01, EC 2.5.1.87
   farnesyl diphosphate + isopentenyl diphosphate -> diphosphate + geranylgeranyl diphosphate  (lipid particle)
   Genes: RER2 or SRT1
   Evidence: PMID 12702274
   KEGG R02061; MetaNetX MNXR99650

2. cis-prenyltransferase step 02, EC 2.5.1.87
   geranylgeranyl diphosphate + isopentenyl diphosphate -> diphosphate + pentaprenyl diphosphate  (lipid particle)
   Genes: RER2 or SRT1
   Evidence: PMID 12702274
   KEGG R07475; MetaNetX MNXR100137

3. cis-prenyltransferase step 03, EC 2.5.1.87
   isopentenyl diphosphate + pentaprenyl diphosphate -> diphosphate + hexaprenyl diphosphate  (lipid particle)
   Genes: RER2 or SRT1
   Evidence: PMID 12702274
   KEGG R05613; MetaNetX MNXR103150

4. cis-prenyltransferase step 04, EC 2.5.1.87
   hexaprenyl diphosphate + isopentenyl diphosphate -> diphosphate + heptaprenyl diphosphate  (lipid particle)
   Genes: RER2 or SRT1
   Evidence: PMID 12702274
   KEGG R05612; MetaNetX MNXR100621

5. cis-prenyltransferase step 05, EC 2.5.1.87
   heptaprenyl diphosphate + isopentenyl diphosphate -> diphosphate + octaprenyl diphosphate  (lipid particle)
   Genes: RER2 or SRT1
   Evidence: PMID 12702274
   KEGG R05611; MetaNetX MNXR109713

6. cis-prenyltransferase step 06, EC 2.5.1.87
   isopentenyl diphosphate + octaprenyl diphosphate -> diphosphate + nonaprenyl diphosphate  (lipid particle)
   Genes: RER2 or SRT1
   Evidence: PMID 12702274
   KEGG R07267; MetaNetX MNXR110950

7. cis-prenyltransferase step 07, EC 2.5.1.87
   isopentenyl diphosphate + nonaprenyl diphosphate -> decaprenyl diphosphate + diphosphate  (lipid particle)
   Genes: RER2 or SRT1
   Evidence: PMID 12702274
   KEGG R08747; MetaNetX MNXR112246

8. cis-prenyltransferase step 08, EC 2.5.1.87
   decaprenyl diphosphate + isopentenyl diphosphate -> diphosphate + undecaprenyl diphosphate  (lipid particle)
   Genes: RER2 or SRT1
   Evidence: PMID 12702274
   MetaNetX MNXR105052

9. cis-prenyltransferase step 09, EC 2.5.1.87
   isopentenyl diphosphate + undecaprenyl diphosphate -> diphosphate + dodecaprenyl diphosphate  (lipid particle)
   Genes: RER2 or SRT1
   Evidence: PMID 12702274

10. cis-prenyltransferase step 10, EC 2.5.1.87
   dodecaprenyl diphosphate + isopentenyl diphosphate -> diphosphate + tridecaprenyl diphosphate  (lipid particle)
   Genes: RER2 or SRT1
   Evidence: PMID 12702274

11. cis-prenyltransferase step 11, EC 2.5.1.87
   isopentenyl diphosphate + tridecaprenyl diphosphate -> diphosphate + tetradecaprenyl diphosphate  (lipid particle)
   Genes: RER2 or SRT1
   Evidence: PMID 12702274

12. cis-prenyltransferase step 12, EC 2.5.1.87
   isopentenyl diphosphate + tetradecaprenyl diphosphate -> diphosphate + pentadecaprenyl diphosphate  (lipid particle)
   Genes: RER2 or SRT1
   Evidence: PMID 12702274

13. cis-prenyltransferase step 13, EC 2.5.1.87
   isopentenyl diphosphate + pentadecaprenyl diphosphate -> diphosphate + hexadecaprenyl diphosphate  (lipid particle)
   Genes: RER2 or SRT1
   Evidence: PMID 12702274

14. cis-prenyltransferase step 14, EC 2.5.1.87
   hexadecaprenyl diphosphate + isopentenyl diphosphate <-> diphosphate + heptadecaprenyl diphosphate  (lipid particle)
   Genes: RER2 or SRT1
   Evidence: PMID 12702274

15. cis-prenyltransferase step 15, EC 2.5.1.87
   heptadecaprenyl diphosphate + isopentenyl diphosphate <-> diphosphate + octadecaprenyl diphosphate  (lipid particle)
   Genes: RER2 or SRT1
   Evidence: PMID 12702274

16. cis-prenyltransferase step 16, EC 2.5.1.87
   isopentenyl diphosphate + octadecaprenyl diphosphate -> diphosphate + nonadecaprenyl diphosphate  (lipid particle)
   Genes: RER2 or SRT1
   Evidence: PMID 12702274

17. cis-prenyltransferase step 17, EC 2.5.1.87
   isopentenyl diphosphate + nonadecaprenyl diphosphate -> diphosphate + icosaprenyl diphosphate  (lipid particle)
   Genes: RER2 or SRT1
   Evidence: PMID 12702274

18. cis-prenyltransferase step 18, EC 2.5.1.87
   icosaprenyl diphosphate + isopentenyl diphosphate -> diphosphate + henicosaprenyl diphosphate  (lipid particle)
   Genes: RER2 or SRT1
   Evidence: PMID 12702274

19. cis-prenyltransferase step 19, EC 2.5.1.87
   henicosaprenyl diphosphate + isopentenyl diphosphate -> diphosphate + docosaprenyl diphosphate  (lipid particle)
   Genes: RER2 or SRT1
   Evidence: PMID 12702274

20. hydroxymethylglutaryl CoA synthase, EC 2.3.3.10
   acetoacetyl-CoA + acetyl-CoA + H2O -> 3-hydroxy-3-methylglutaryl-CoA + coenzyme A + H+  (cytoplasm)
   Genes: ERG13
   KEGG R01978; MetaNetX MNXR107257
   Note: alternative MetaNetX ID MNXR100660 (PR #220)

21. hydroxymethylglutaryl CoA reductase, EC 1.1.1.34
   3-hydroxy-3-methylglutaryl-CoA + 2 H+ + 2 NADPH -> (R)-mevalonate + coenzyme A + 2 NADP(+)  (cytoplasm)
   Genes: HMG2 or HMG1
   KEGG R02082; MetaNetX MNXR107304
   Note: alternative MetaNetX ID MNXR100659 (PR #220)

22. mevalonate kinase (atp), EC 2.7.1.36
   (R)-mevalonate + ATP -> (R)-5-phosphomevalonic acid + ADP + H+  (cytoplasm)
   Genes: ERG12
   KEGG R02245; MetaNetX MNXR101495

23. phosphomevalonate kinase, EC 2.7.4.2
   (R)-5-phosphomevalonic acid + ATP -> (R)-5-diphosphomevalonic acid + ADP  (cytoplasm)
   Genes: ERG8
   KEGG R03245; MetaNetX MNXR103043

24. mevalonate pyrophoshate decarboxylase, EC 4.1.1.33
   (R)-5-diphosphomevalonic acid + ATP -> ADP + carbon dioxide + isopentenyl diphosphate + phosphate  (cytoplasm)
   Genes: MVD1
   KEGG R01121; MetaNetX MNXR97776

25. dimethylallyltranstransferase, EC 2.5.1.1, 2.5.1.10
   isopentenyl diphosphate + prenyl diphosphate(3-) -> diphosphate + geranyl diphosphate  (cytoplasm)
   Genes: ERG20
   KEGG R01658; MetaNetX MNXR97512

26. geranyltranstransferase, EC 2.5.1.1, 2.5.1.10
   geranyl diphosphate + isopentenyl diphosphate -> farnesyl diphosphate + diphosphate  (cytoplasm)
   Genes: ERG20
   KEGG R02003; MetaNetX MNXR99634

27. isopentenyl-diphosphate D-isomerase, EC 5.3.3.2
   isopentenyl diphosphate <-> prenyl diphosphate(3-)  (cytoplasm)
   Genes: IDI1
   KEGG R01123; MetaNetX MNXR100796

28. hydroxymethylglutaryl CoA synthase, EC 2.3.3.10
   acetoacetyl-CoA + acetyl-CoA + H2O -> 3-hydroxy-3-methylglutaryl-CoA + coenzyme A + H+  (mitochondrion)
   Genes: ERG13
   KEGG R01978; MetaNetX MNXR107257

Genes: RER2, SRT1, ERG20, HMG2, HMG1, ERG13, IDI1, ERG12, MVD1, ERG8